Path2Models BMID000000141523: Glycosaminoglycan degradation
Organism: Arcanobacterium haemolyticum (strain ATCC 9345 / DSM 20595 / NBRC 15585 / NCTC 8452 / 11018)
2 reactions and 2 genes.
The model assigns no subsystems; reactions are grouped by the KEGG pathway of their KEGG reaction, so a group may be only a fragment of its pathway. Arrows are two-way because the pipeline did not curate directions.

reaction | equation | compartment | EC | gene rule | PMID
MNXR17571_i: R07809_c | H2O + MNXM9280 <=> N-acetyl-D-galactosamine + MNXM9325 | intracellular | 3.2.1.52 | Arch_0158 or Arch_0722 | -
MNXR17572_i: R07810_c | H2O + MNXM7904 <=> N-acetyl-D-galactosamine + MNXM9325 | intracellular | 3.2.1.52 | Arch_0158 or Arch_0722 | -

Genes: Arch_0158, Arch_0722